A KEGG organism pathway
Organism: Acinetobacter baumannii ZW85-1 (Prokaryotes > Bacteria > other Gammaproteobacteria > Acinetobacter) (part 3 of 3)
Projected from a reference pathway through KEGG orthologs, so not all of it need apply to this organism.

Further reactions:
Links Triacylglycerol and 1,2-Diacyl-sn-glycerol. Triacylglycerol + CoA <=> 1,2-Diacyl-sn-glycerol + Acyl-CoA (R02251, EC 2.3.1.20). Catalysed by wax synthase / diacylglycerol O-acyltransferase: P795_3265.
Phosphatidylcholine <=> (9Z,12Z,15Z)-Octadecatrienoic acid. Phosphatidylcholine + H2O <=> 1-Acyl-sn-glycero-3-phosphocholine + (9Z,12Z,15Z)-Octadecatrienoic acid (R07859, EC 3.1.1.4). Catalysed by phospholipase A1/A2: P795_7300.
Phosphatidylcholine <=> (9Z,12Z,15Z)-Octadecatrienoic acid. Phosphatidylcholine + H2O <=> 2-Acyl-sn-glycero-3-phosphocholine + (9Z,12Z,15Z)-Octadecatrienoic acid (R07860, EC 3.1.1.32). Catalysed by phospholipase A1/A2: P795_7300.
Phosphatidylethanolamine <=> 1,2-Diacyl-sn-glycerol. Phosphatidylethanolamine + H2O <=> 1,2-Diacyl-sn-glycerol + Ethanolamine phosphate (R02052, EC 3.1.4.3). Catalysed by phospholipase C: P795_17015, P795_6725.
ADP <=> ATP. ATP + NDP <=> ADP + Nucleoside triphosphate (R00331, EC 2.7.4.6). Catalysed by nucleoside-diphosphate kinase: P795_14800.
L-Glutamate 5-semialdehyde <=> L-Glutamyl 5-phosphate. L-Glutamate 5-semialdehyde + Orthophosphate + NADP+ <=> L-Glutamyl 5-phosphate + NADPH + H+ (R03313, EC 1.2.1.41). Catalysed by glutamate-5-semialdehyde dehydrogenase: P795_14840.
N-Acetyl-L-glutamate 5-semialdehyde <=> N-Acetyl-L-glutamate 5-phosphate. N-Acetyl-L-glutamate 5-semialdehyde + Orthophosphate + NADP+ <=> N-Acetyl-L-glutamate 5-phosphate + NADPH + H+ (R03443, EC 1.2.1.38). Catalysed by N-acetyl-gamma-glutamyl-phosphate reductase: P795_7335.
N-Methylputrescine <=> 1-Methylpyrrolinium. N-Methylputrescine + Oxygen + H+ <=> 1-Methylpyrrolinium + Hydrogen peroxide + Ammonia (R04027, EC 1.4.3.21). Catalysed by primary-amine oxidase: P795_7480.
sn-Glycerol 3-phosphate <=> Glycerone phosphate. sn-Glycerol 3-phosphate + NAD+ <=> Glycerone phosphate + NADH + H+ (R00842, EC 1.1.1.94). Catalysed by glycerol-3-phosphate dehydrogenase (NAD(P)+): P795_5640.
sn-Glycerol 3-phosphate <=> Glycerone phosphate. sn-Glycerol 3-phosphate + NADP+ <=> Glycerone phosphate + NADPH + H+ (R00844, EC 1.1.1.94). Catalysed by glycerol-3-phosphate dehydrogenase (NAD(P)+): P795_5640.
sn-Glycerol 3-phosphate <=> Glycerone phosphate. sn-Glycerol 3-phosphate + FAD <=> Glycerone phosphate + FADH2 (R00848, EC 1.1.5.3). Catalysed by glycerol-3-phosphate dehydrogenase: P795_3780.
sn-Glycerol 3-phosphate <=> 1-Acyl-sn-glycerol 3-phosphate. sn-Glycerol 3-phosphate + Acyl-CoA <=> 1-Acyl-sn-glycerol 3-phosphate + CoA (R00851, EC 2.3.1.15). Catalysed by glycerol-3-phosphate O-acyltransferase: P795_1960.
D-Ribulose 5-phosphate <=> D-Xylulose 5-phosphate (R01529, EC 5.1.3.1). Catalysed by ribulose-phosphate 3-epimerase: P795_14190.
2-Polyprenyl-6-methoxyphenol <=> 2-Polyprenyl-6-methoxy-1,4-benzoquinone. 2-Polyprenyl-6-methoxyphenol + Oxygen <=> 2-Polyprenyl-6-methoxy-1,4-benzoquinone + H2O (R08773, EC 1.14.13.-). Catalysed by 2-octaprenyl-6-methoxyphenol hydroxylase: P795_12145.
2-Polyprenyl-6-methoxy-1,4-benzoquinone <=> 2-Polyprenyl-3-methyl-6-methoxy-1,4-benzoquinone. 2-Polyprenyl-6-methoxy-1,4-benzoquinone + S-Adenosyl-L-methionine <=> 2-Polyprenyl-3-methyl-6-methoxy-1,4-benzoquinone + S-Adenosyl-L-homocysteine (R08774). Catalysed by demethylmenaquinone methyltransferase / 2-methoxy-6-polyprenyl-1,4-benzoquinol methylase: P795_15535.
2-Polyprenyl-3-methyl-6-methoxy-1,4-benzoquinone <=> 2-Polyprenyl-3-methyl-5-hydroxy-6-methoxy-1,4-benzoquinone. 2-Polyprenyl-3-methyl-6-methoxy-1,4-benzoquinone + Reduced acceptor + Oxygen <=> 2-Polyprenyl-3-methyl-5-hydroxy-6-methoxy-1,4-benzoquinone + Acceptor + H2O (R08775, EC 1.14.13.-). Catalysed by 3-demethoxyubiquinol 3-hydroxylase: P795_6285.
D-Fructose 1,6-bisphosphate <=> Glycerone phosphate + D-Glyceraldehyde 3-phosphate (R01068, EC 4.1.2.13). Catalysed by fructose-bisphosphate aldolase, class II: P795_9440.
D-Glyceraldehyde 3-phosphate <=> Glycerone phosphate (R01015, EC 5.3.1.1). Catalysed by triosephosphate isomerase (TIM): P795_15625.
D-Glyceraldehyde 3-phosphate <=> 3-Phospho-D-glyceroyl phosphate. D-Glyceraldehyde 3-phosphate + Orthophosphate + NAD+ <=> 3-Phospho-D-glyceroyl phosphate + NADH + H+ (R01061, EC 1.2.1.12). Catalysed by glyceraldehyde 3-phosphate dehydrogenase (phosphorylating): P795_11600, P795_4440.
D-Glyceraldehyde 3-phosphate + D-Fructose 6-phosphate <=> D-Erythrose 4-phosphate + D-Xylulose 5-phosphate. D-Fructose 6-phosphate + D-Glyceraldehyde 3-phosphate <=> D-Erythrose 4-phosphate + D-Xylulose 5-phosphate (R01067, EC 2.2.1.1). Catalysed by transketolase: P795_12855, P795_12860, P795_9570.
D-Glyceraldehyde 3-phosphate + Sedoheptulose 7-phosphate <=> D-Xylulose 5-phosphate + D-Ribose 5-phosphate. Sedoheptulose 7-phosphate + D-Glyceraldehyde 3-phosphate <=> D-Ribose 5-phosphate + D-Xylulose 5-phosphate (R01641, EC 2.2.1.1). Catalysed by transketolase: P795_12855, P795_12860, P795_9570.
D-Ribose 5-phosphate <=> 5-Phospho-alpha-D-ribose 1-diphosphate. ATP + D-Ribose 5-phosphate <=> AMP + 5-Phospho-alpha-D-ribose 1-diphosphate (R01049, EC 2.7.6.1). Catalysed by ribose-phosphate pyrophosphokinase: P795_13545, P795_8165.
D-Ribose 5-phosphate <=> D-Ribulose 5-phosphate (R01056, EC 5.3.1.6). Catalysed by ribose 5-phosphate isomerase A: P795_7320.
D-Glyceraldehyde 3-phosphate + Sedoheptulose 7-phosphate <=> D-Erythrose 4-phosphate + D-Fructose 6-phosphate. Sedoheptulose 7-phosphate + D-Glyceraldehyde 3-phosphate <=> D-Erythrose 4-phosphate + D-Fructose 6-phosphate (R08575, EC 2.2.1.2). Catalysed by transaldolase: P795_6670.
D-Fructose 6-phosphate <=> D-Fructose 1,6-bisphosphate. D-Fructose 1,6-bisphosphate + H2O <=> D-Fructose 6-phosphate + Orthophosphate (R00762, EC 3.1.3.11). Catalysed by fructose-1,6-bisphosphatase I: P795_4150.
2-Oxoadipate <=> Glutaryl-CoA. 2-Oxoadipate + CoA + NAD+ <=> Glutaryl-CoA + CO2 + NADH + H+ (R01933, EC 1.2.1.-). Catalysed by dihydrolipoyl dehydrogenase: P795_2475, P795_3620, P795_8715; 2-oxoglutarate dehydrogenase E2 component (dihydrolipoamide succinyltransferase): P795_3615.
Glutaryl-CoA <=> Crotonoyl-CoA. Glutaryl-CoA + Electron-transferring flavoprotein <=> Crotonoyl-CoA + Reduced electron-transferring flavoprotein + CO2 (R02488, EC 1.3.8.6). Catalysed by glutaryl-CoA dehydrogenase: P795_14125.
Indole <=> L-Tryptophan. L-Serine + Indole <=> L-Tryptophan + H2O (R00674, EC 4.2.1.20). Catalysed by tryptophan synthase alpha chain: P795_2810; tryptophan synthase beta chain: P795_2785, P795_8765.
Shikimate <=> 3-Dehydroshikimate. Shikimate + PQQ <=> 3-Dehydroshikimate + PQQH2 (R02415, EC 1.1.5.8). Catalysed by quinate dehydrogenase (quinone): P795_7610.
Urea <=> Urea-1-carboxylate. ATP + Urea + HCO3- <=> ADP + Orthophosphate + Urea-1-carboxylate (R00774, EC 6.3.4.6). Catalysed by urea/guanidine carboxylase: P795_11020.
Urea-1-carboxylate <=> CO2. Urea-1-carboxylate + H2O <=> 2 CO2 + 2 Ammonia (R00005, EC 3.5.1.54). Catalysed by allophanate hydrolase: P795_10995.
Propanoyl-CoA <=> (S)-Methylmalonyl-CoA. ATP + Propanoyl-CoA + HCO3- <=> ADP + Orthophosphate + (S)-Methylmalonyl-CoA (R01859, EC 6.4.1.3). Catalysed by acetyl-CoA/propionyl-CoA/long-chain acyl-CoA carboxylase, biotin carboxylase, biotin carboxyl carrier protein: P795_11070.
Prephenate <=> 3-(4-Hydroxyphenyl)pyruvate. Prephenate + NAD+ <=> 3-(4-Hydroxyphenyl)pyruvate + CO2 + NADH + H+ (R01728, EC 1.3.1.12). Catalysed by cyclohexadieny/prephenate dehydrogenase / 3-phosphoshikimate 1-carboxyvinyltransferase: P795_5535.
Isocitrate <=> Oxalosuccinate. Isocitrate + NADP+ <=> Oxalosuccinate + NADPH + H+ (R01899, EC 1.1.1.42). Catalysed by isocitrate dehydrogenase: P795_4550, P795_4560.
Oxalosuccinate <=> 2-Oxoglutarate. Oxalosuccinate <=> 2-Oxoglutarate + CO2 (R00268, EC 1.1.1.42). Catalysed by isocitrate dehydrogenase: P795_4550, P795_4560.
(S)-Malate <=> Oxaloacetate. (S)-Malate + Quinone <=> Oxaloacetate + Hydroquinone (R00361, EC 1.1.5.4). Catalysed by malate dehydrogenase (quinone): P795_13080.
(S)-Malate <=> Fumarate. (S)-Malate <=> Fumarate + H2O (R01082, EC 4.2.1.2). Catalysed by fumarate hydratase, class I: P795_14885; fumarate hydratase, class II: P795_6920.
D-Glucose 1-phosphate <=> alpha-D-Glucose 6-phosphate (R00959, EC 5.4.2.2). Catalysed by phosphomannomutase / phosphoglucomutase: P795_13330.
alpha-D-Glucose 6-phosphate <=> beta-D-Glucose 6-phosphate (R02739, EC 5.3.1.9). Catalysed by glucose-6-phosphate isomerase: P795_16885.
D-Glucono-1,5-lactone 6-phosphate <=> 6-Phospho-D-gluconate. D-Glucono-1,5-lactone 6-phosphate + H2O <=> 6-Phospho-D-gluconate (R02035, EC 3.1.1.31). Catalysed by 6-phosphogluconolactonase: P795_6740.
alpha-D-Glucose 6-phosphate <=> beta-D-Fructose 6-phosphate (R02740, EC 5.3.1.9). Catalysed by glucose-6-phosphate isomerase: P795_16885.
alpha-D-Glucose 6-phosphate <=> D-Fructose 6-phosphate (R13199, EC 5.3.1.9). Catalysed by glucose-6-phosphate isomerase: P795_16885.
D-Glucose 1-phosphate <=> D-Glucose 6-phosphate (R08639, EC 5.4.2.2). Catalysed by phosphomannomutase / phosphoglucomutase: P795_13330.
D-Gluconic acid <=> 6-Phospho-D-gluconate. ATP + D-Gluconic acid <=> ADP + 6-Phospho-D-gluconate (R01737, EC 2.7.1.12). Catalysed by gluconokinase: P795_14850.
D-Glucose <=> D-Glucono-1,5-lactone. D-Glucose + Ubiquinone <=> D-Glucono-1,5-lactone + Ubiquinol (R06620, EC 1.1.5.2). Catalysed by quinoprotein glucose dehydrogenase: P795_2910, P795_7120.
D-Glucose 6-phosphate <=> D-Fructose 6-phosphate (R00771, EC 5.3.1.9). Catalysed by glucose-6-phosphate isomerase: P795_16885.
1D-myo-Inositol 3-phosphate <=> myo-Inositol. 1D-myo-Inositol 3-phosphate + H2O <=> myo-Inositol + Orthophosphate (R01187, EC 3.1.3.25). Catalysed by myo-inositol-1(or 4)-monophosphatase: P795_1880.
L-Homoserine <=> O-Succinyl-L-homoserine. Succinyl-CoA + L-Homoserine <=> CoA + O-Succinyl-L-homoserine (R01777, EC 2.3.1.46). Catalysed by homoserine O-acetyltransferase/O-succinyltransferase: P795_14930.
Succinate <=> Succinyl-CoA. ATP + Succinate + CoA <=> ADP + Orthophosphate + Succinyl-CoA (R00405, EC 6.2.1.5). Catalysed by succinyl-CoA synthetase alpha subunit: P795_3630; succinyl-CoA synthetase beta subunit: P795_3625.
Succinate <=> Fumarate. Quinone + Succinate <=> Hydroquinone + Fumarate (R02164, EC 1.3.5.1). Catalysed by succinate dehydrogenase flavoprotein subunit: P795_3600; succinate dehydrogenase iron-sulfur subunit: P795_3605; succinate dehydrogenase cytochrome b subunit: P795_3590; succinate dehydrogenase membrane anchor subunit: P795_3595.
Succinate <=> Succinyl-CoA. Succinyl-CoA + Acetate <=> Acetyl-CoA + Succinate (R10343, EC 2.8.3.18). Catalysed by succinyl-CoA:acetate CoA-transferase: P795_1265.
L-Threonine <=> 2-Oxobutanoate. L-Threonine <=> 2-Oxobutanoate + Ammonia (R00996, EC 4.3.1.19). Catalysed by threonine dehydratase: P795_3185, P795_7315.
beta-Citronellol <=> (R)-(+)-Citronellal. beta-Citronellol + NAD+ <=> (R)-(+)-Citronellal + NADH + H+ (R10125, EC 1.1.1.-). Catalysed by citronellol/citronellal dehydrogenase: P795_2360, P795_4870.
Penicillin <=> 6-Aminopenicillanate. Penicillin + H2O <=> Carboxylate + 6-Aminopenicillanate (R02170, EC 3.5.1.11). Catalysed by penicillin G amidase: P795_7465.
Fe-coproporphyrin III <=> Coproporphyrin III. Fe-coproporphyrin III + 2 H+ <=> Coproporphyrin III + Fe2+ (R11329, EC 4.99.1.9). Catalysed by protoporphyrin/coproporphyrin ferrochelatase: P795_15390.
Aminofructose 6-phosphate <=> Iminoerythrose 4-phosphate. Aminofructose 6-phosphate + D-Ribose 5-phosphate <=> Iminoerythrose 4-phosphate + Sedoheptulose 7-phosphate (R06590, EC 2.2.1.1). Catalysed by transketolase: P795_12855, P795_12860, P795_9570.
Cadaverine <=> 5-Aminopentanal. Cadaverine + H2O + Oxygen <=> 5-Aminopentanal + Ammonia + Hydrogen peroxide (R06740, EC 1.4.3.21). Catalysed by primary-amine oxidase: P795_7480.
AMP <=> ADP. ATP + AMP <=> 2 ADP (R00127, EC 2.7.4.3). Catalysed by adenylate kinase: P795_12590.
IMP <=> 1-(5'-Phosphoribosyl)-5-formamido-4-imidazolecarboxamide. IMP + H2O <=> 1-(5'-Phosphoribosyl)-5-formamido-4-imidazolecarboxamide (R01127, EC 3.5.4.10). Catalysed by phosphoribosylaminoimidazolecarboxamide formyltransferase / IMP cyclohydrolase: P795_6020.
IMP <=> Xanthosine 5'-phosphate. IMP + NAD+ + H2O <=> Xanthosine 5'-phosphate + NADH + H+ (R01130, EC 1.1.1.205). Catalysed by IMP dehydrogenase: P795_0815.
Xanthosine 5'-phosphate <=> Xanthine. Xanthosine 5'-phosphate + Diphosphate <=> Xanthine + 5-Phospho-alpha-D-ribose 1-diphosphate (R02142, EC 2.4.2.22, 2.4.2.8). Catalysed by hypoxanthine phosphoribosyltransferase: P795_17280; xanthine phosphoribosyltransferase: P795_2255.
Xanthosine 5'-phosphate <=> Xanthosine. Xanthosine 5'-phosphate + H2O <=> Xanthosine + Orthophosphate (R02719, EC 3.1.3.5). Catalysed by 5'-nucleotidase: P795_8410; 5'/3'-nucleotidase: P795_4790.
Xanthosine <=> Xanthine. Xanthosine + Orthophosphate <=> Xanthine + alpha-D-Ribose 1-phosphate (R02297, EC 2.4.2.1). Catalysed by purine/pyrimidine-nucleoside phosphorylase: P795_15660.
L-Asparagine <=> L-Aspartate. L-Asparagine + H2O <=> L-Aspartate + Ammonia (R00485, EC 3.5.1.1, 3.5.1.38). Catalysed by L-asparaginase: P795_15170; glutamin-(asparagin-)ase: P795_9890.
Sulfate <=> Adenylyl sulfate. ATP + Sulfate <=> Diphosphate + Adenylyl sulfate (R00529, EC 2.7.7.4). Catalysed by sulfate adenylyltransferase subunit 1: P795_12705; sulfate adenylyltransferase subunit 2: P795_12710.
Ethanol <=> Acetaldehyde. Ethanol + NADP+ <=> Acetaldehyde + NADPH + H+ (R00746, EC 1.1.1.2). Catalysed by alcohol/geraniol dehydrogenase (NADP+): P795_0210; alcohol dehydrogenase (NADP+): P795_8130.
Ethanol <=> Acetaldehyde. Ethanol + NAD+ <=> Acetaldehyde + NADH + H+ (R00754, EC 1.1.1.1). Catalysed by alcohol dehydrogenase: P795_3540, P795_6735; S-(hydroxymethyl)glutathione dehydrogenase / alcohol dehydrogenase: P795_8335; alcohol dehydrogenase: P795_6460.
5-Phosphoribosylamine <=> 5-Phospho-alpha-D-ribose 1-diphosphate. 5-Phosphoribosylamine + Diphosphate + L-Glutamate <=> L-Glutamine + 5-Phospho-alpha-D-ribose 1-diphosphate + H2O (R01072, EC 2.4.2.14). Catalysed by amidophosphoribosyltransferase: P795_5670.
L-Leucine <=> 4-Methyl-2-oxopentanoate. L-Leucine + 2-Oxoglutarate <=> 4-Methyl-2-oxopentanoate + L-Glutamate (R01090, EC 2.6.1.42). Catalysed by branched-chain amino acid aminotransferase: P795_2610.
Butanoyl-CoA <=> Crotonoyl-CoA. Butanoyl-CoA + FAD <=> FADH2 + Crotonoyl-CoA (R01175, EC 1.3.8.1, 1.3.8.7). Catalysed by butyryl-CoA dehydrogenase: P795_16625; acyl-CoA dehydrogenase: P795_11785, P795_2345, P795_7570, P795_9075.
alpha-D-Glucose <=> beta-D-Glucose (R01602, EC 5.1.3.3). Catalysed by aldose 1-epimerase: P795_12885.
Apo-[acyl-carrier protein] <=> Acyl-carrier protein. CoA + Apo-[acyl-carrier protein] <=> Adenosine 3',5'-bisphosphate + Acyl-carrier protein (R01625, EC 2.7.8.7). Catalysed by enterobactin synthetase component D / holo-[acyl-carrier protein] synthase: P795_5055.
(S)-3-Hydroxybutanoyl-CoA <=> Acetoacetyl-CoA. (S)-3-Hydroxybutanoyl-CoA + NAD+ <=> Acetoacetyl-CoA + NADH + H+ (R01975, EC 1.1.1.35). Catalysed by 3-hydroxyacyl-CoA dehydrogenase / enoyl-CoA hydratase / 3-hydroxybutyryl-CoA epimerase: P795_2885; 3-hydroxyacyl-CoA dehydrogenase / enoyl-CoA hydratase / 3-hydroxybutyryl-CoA epimerase / enoyl-CoA isomerase: P795_15745.
N-Acetylornithine <=> N-Acetyl-L-glutamate 5-semialdehyde. N-Acetylornithine + 2-Oxoglutarate <=> N-Acetyl-L-glutamate 5-semialdehyde + L-Glutamate (R02283, EC 2.6.1.11). Catalysed by acetylornithine/N-succinyldiaminopimelate aminotransferase: P795_7205.
Long-chain aldehyde <=> Long-chain acyl-CoA. Long-chain aldehyde + CoA + NADP+ <=> Long-chain acyl-CoA + NADPH + H+ (R02620, EC 1.2.1.-). Catalysed by fatty acyl-CoA reductase: P795_1290.
Long-chain alcohol <=> Wax ester. Long-chain acyl-CoA + Long-chain alcohol <=> CoA + Wax ester (R13459, EC 2.3.1.75). Catalysed by wax synthase / diacylglycerol O-acyltransferase: P795_3265.
(R,R)-Butane-2,3-diol <=> (R)-Acetoin. (R,R)-Butane-2,3-diol + NAD+ <=> (R)-Acetoin + NADH + H+ (R02946, EC 1.1.1.4). Catalysed by (R,R)-butanediol dehydrogenase / meso-butanediol dehydrogenase / diacetyl reductase: P795_8705; meso-butanediol dehydrogenase / (S,S)-butanediol dehydrogenase / diacetyl reductase: P795_8710.
(S)-3-Hydroxybutanoyl-CoA <=> Crotonoyl-CoA. (S)-3-Hydroxybutanoyl-CoA <=> Crotonoyl-CoA + H2O (R03026, EC 4.2.1.17). Catalysed by enoyl-CoA hydratase: P795_10430, P795_10680, P795_16620; 3-hydroxyacyl-CoA dehydrogenase / enoyl-CoA hydratase / 3-hydroxybutyryl-CoA epimerase: P795_2885; 3-hydroxyacyl-CoA dehydrogenase / enoyl-CoA hydratase / 3-hydroxybutyryl-CoA epimerase / enoyl-CoA isomerase: P795_15745.
(S)-2-Methylbutanoyl-CoA <=> 2-Methylbut-2-enoyl-CoA. (S)-2-Methylbutanoyl-CoA + Acceptor <=> 2-Methylbut-2-enoyl-CoA + Reduced acceptor (R03172, EC 1.3.8.1, 1.3.8.7). Catalysed by butyryl-CoA dehydrogenase: P795_16625; acyl-CoA dehydrogenase: P795_11785, P795_2345, P795_7570, P795_9075.
(S,S)-Butane-2,3-diol <=> (S)-Acetoin. (S,S)-Butane-2,3-diol + NAD+ <=> (S)-Acetoin + NADH + H+ (R03707, EC 1.1.1.76). Catalysed by meso-butanediol dehydrogenase / (S,S)-butanediol dehydrogenase / diacetyl reductase: P795_8710.
5-Phosphoribosylamine <=> 5'-Phosphoribosylglycinamide. ATP + 5-Phosphoribosylamine + Glycine <=> ADP + Orthophosphate + 5'-Phosphoribosylglycinamide (R04144, EC 6.3.4.13). Catalysed by phosphoribosylamine---glycine ligase: P795_6015.
5'-Phosphoribosylglycinamide <=> 5'-Phosphoribosyl-N-formylglycinamide. 10-Formyltetrahydrofolate + 5'-Phosphoribosylglycinamide <=> Tetrahydrofolate + 5'-Phosphoribosyl-N-formylglycinamide (R04325, EC 2.1.2.2). Catalysed by phosphoribosylglycinamide formyltransferase 1: P795_4100.
5'-Phosphoribosyl-N-formylglycinamide <=> 2-(Formamido)-N1-(5'-phosphoribosyl)acetamidine. ATP + 5'-Phosphoribosyl-N-formylglycinamide + L-Glutamine + H2O <=> ADP + Orthophosphate + 2-(Formamido)-N1-(5'-phosphoribosyl)acetamidine + L-Glutamate (R04463, EC 6.3.5.3). Catalysed by phosphoribosylformylglycinamidine synthase: P795_4210.
2-(Formamido)-N1-(5'-phosphoribosyl)acetamidine <=> Aminoimidazole ribotide. ATP + 2-(Formamido)-N1-(5'-phosphoribosyl)acetamidine <=> ADP + Orthophosphate + Aminoimidazole ribotide (R04208, EC 6.3.3.1). Catalysed by phosphoribosylformylglycinamidine cyclo-ligase: P795_4105.
Aminoimidazole ribotide <=> 5-Carboxyamino-1-(5-phospho-D-ribosyl)imidazole. ATP + Aminoimidazole ribotide + HCO3- <=> ADP + Orthophosphate + 5-Carboxyamino-1-(5-phospho-D-ribosyl)imidazole (R07404, EC 6.3.4.18). Catalysed by 5-(carboxyamino)imidazole ribonucleotide synthase: P795_17220.
5-Carboxyamino-1-(5-phospho-D-ribosyl)imidazole <=> 1-(5-Phospho-D-ribosyl)-5-amino-4-imidazolecarboxylate (R07405, EC 5.4.99.18). Catalysed by 5-(carboxyamino)imidazole ribonucleotide mutase: P795_17225.
1-(5-Phospho-D-ribosyl)-5-amino-4-imidazolecarboxylate <=> 1-(5'-Phosphoribosyl)-5-amino-4-(N-succinocarboxamide)-imidazole. ATP + 1-(5-Phospho-D-ribosyl)-5-amino-4-imidazolecarboxylate + L-Aspartate <=> ADP + Orthophosphate + 1-(5'-Phosphoribosyl)-5-amino-4-(N-succinocarboxamide)-imidazole (R04591, EC 6.3.2.6). Catalysed by phosphoribosylaminoimidazole-succinocarboxamide synthase: P795_0275.
1-(5'-Phosphoribosyl)-5-amino-4-(N-succinocarboxamide)-imidazole <=> 1-(5'-Phosphoribosyl)-5-amino-4-imidazolecarboxamide. 1-(5'-Phosphoribosyl)-5-amino-4-(N-succinocarboxamide)-imidazole <=> Fumarate + 1-(5'-Phosphoribosyl)-5-amino-4-imidazolecarboxamide (R04559, EC 4.3.2.2). Catalysed by adenylosuccinate lyase: P795_4750.
1-(5'-Phosphoribosyl)-5-amino-4-imidazolecarboxamide <=> 1-(5'-Phosphoribosyl)-5-formamido-4-imidazolecarboxamide. 10-Formyltetrahydrofolate + 1-(5'-Phosphoribosyl)-5-amino-4-imidazolecarboxamide <=> Tetrahydrofolate + 1-(5'-Phosphoribosyl)-5-formamido-4-imidazolecarboxamide (R04560, EC 2.1.2.3). Catalysed by phosphoribosylaminoimidazolecarboxamide formyltransferase / IMP cyclohydrolase: P795_6020.
5'-Phosphoribosylglycinamide <=> 5'-Phosphoribosyl-N-formylglycinamide. Formate + ATP + 5'-Phosphoribosylglycinamide <=> ADP + Orthophosphate + 5'-Phosphoribosyl-N-formylglycinamide (R06974, EC 6.3.1.21). Catalysed by phosphoribosylglycinamide formyltransferase 2: P795_9845.
(2S,3S)-3-Hydroxy-2-methylbutanoyl-CoA <=> 2-Methylacetoacetyl-CoA. (2S,3S)-3-Hydroxy-2-methylbutanoyl-CoA + NAD+ <=> 2-Methylacetoacetyl-CoA + NADH + H+ (R04203, EC 1.1.1.35). Catalysed by 3-hydroxyacyl-CoA dehydrogenase / enoyl-CoA hydratase / 3-hydroxybutyryl-CoA epimerase: P795_2885; 3-hydroxyacyl-CoA dehydrogenase / enoyl-CoA hydratase / 3-hydroxybutyryl-CoA epimerase / enoyl-CoA isomerase: P795_15745.
(2S,3S)-3-Hydroxy-2-methylbutanoyl-CoA <=> 2-Methylbut-2-enoyl-CoA. (2S,3S)-3-Hydroxy-2-methylbutanoyl-CoA <=> 2-Methylbut-2-enoyl-CoA + H2O (R04204, EC 4.2.1.17). Catalysed by enoyl-CoA hydratase: P795_10430, P795_10680, P795_16620; 3-hydroxyacyl-CoA dehydrogenase / enoyl-CoA hydratase / 3-hydroxybutyryl-CoA epimerase: P795_2885; 3-hydroxyacyl-CoA dehydrogenase / enoyl-CoA hydratase / 3-hydroxybutyryl-CoA epimerase / enoyl-CoA isomerase: P795_15745.
2-Octaprenyl-6-methoxy-1,4-benzoquinone <=> 2-Octaprenyl-3-methyl-6-methoxy-1,4-benzoquinone. 2-Octaprenyl-6-methoxy-1,4-benzoquinone + S-Adenosyl-L-methionine <=> 2-Octaprenyl-3-methyl-6-methoxy-1,4-benzoquinone + S-Adenosyl-L-homocysteine (R04990). Catalysed by demethylmenaquinone methyltransferase / 2-methoxy-6-polyprenyl-1,4-benzoquinol methylase: P795_15535.
2-Octaprenyl-3-methyl-5-hydroxy-6-methoxy-1,4-benzoquinone <=> Ubiquinone-8. 2-Octaprenyl-3-methyl-5-hydroxy-6-methoxy-1,4-benzoquinone + S-Adenosyl-L-methionine <=> Ubiquinone-8 + S-Adenosyl-L-homocysteine (R05614, EC 2.1.1.64). Catalysed by 2-polyprenyl-6-hydroxyphenyl methylase / 3-demethylubiquinone-9 3-methyltransferase: P795_17055.
meso-2,3-Butanediol <=> (S)-Acetoin. meso-2,3-Butanediol + NAD+ <=> (S)-Acetoin + NADH + H+ (R10504, EC 1.1.1.-). Catalysed by (R,R)-butanediol dehydrogenase / meso-butanediol dehydrogenase / diacetyl reductase: P795_8705.
meso-2,3-Butanediol <=> (R)-Acetoin. meso-2,3-Butanediol + NAD+ <=> (R)-Acetoin + NADH + H+ (R10505, EC 1.1.1.-). Catalysed by meso-butanediol dehydrogenase / (S,S)-butanediol dehydrogenase / diacetyl reductase: P795_8710.
Very-long-chain acyl-CoA <=> Very-long-chain alpha-carboxyacyl-CoA. ATP + Very-long-chain acyl-CoA + HCO3- <=> ADP + Orthophosphate + Very-long-chain alpha-carboxyacyl-CoA (R13256, EC 6.4.1.-). Catalysed by acetyl-CoA/propionyl-CoA/long-chain acyl-CoA carboxylase, biotin carboxylase, biotin carboxyl carrier protein: P795_11070.
UDP-glucose <=> D-Glucose 1-phosphate. UTP + D-Glucose 1-phosphate <=> Diphosphate + UDP-glucose (R00289, EC 2.7.7.9). Catalysed by UTP--glucose-1-phosphate uridylyltransferase: P795_16895.
UDP-glucose <=> alpha,alpha'-Trehalose 6-phosphate. UDP-glucose + alpha-D-Glucose 6-phosphate <=> UDP + alpha,alpha'-Trehalose 6-phosphate (R02737, EC 2.4.1.15). Catalysed by trehalose 6-phosphate synthase: P795_13675.
alpha,alpha'-Trehalose 6-phosphate <=> alpha,alpha-Trehalose. alpha,alpha'-Trehalose 6-phosphate + H2O <=> alpha,alpha-Trehalose + Orthophosphate (R02778, EC 3.1.3.12). Catalysed by trehalose 6-phosphate phosphatase: P795_13670.
Enzyme N6-(dihydrolipoyl)lysine + NAD+ <=> Enzyme N6-(lipoyl)lysine + NADH + H+ (R07618, EC 1.8.1.4). Catalysed by dihydrolipoyl dehydrogenase: P795_2475, P795_3620, P795_8715.

Name of this pathway: Biosynthesis of secondary metabolites - Acinetobacter baumannii ZW85-1
KEGG pathway abaz01110

Modules complete in this genome:
Valine/isoleucine biosynthesis, pyruvate => valine / 2-oxobutanoate => isoleucine (M00019)
Cysteine biosynthesis, serine => cysteine (M00021)
Shikimate pathway, phosphoenolpyruvate + erythrose-4P => chorismate (M00022)
Tryptophan biosynthesis, chorismate => tryptophan (M00023)
Phenylalanine biosynthesis, chorismate => phenylpyruvate => phenylalanine (M00024)
Histidine biosynthesis, PRPP => histidine (M00026)
Tyrosine biosynthesis, chorismate => arogenate => tyrosine (M00040)
Glyoxylate cycle (M00012)
Threonine biosynthesis, aspartate => homoserine => threonine (M00018)
Heme biosynthesis, plants and bacteria, glutamate => heme (M00121)
Leucine biosynthesis, 2-oxoisovalerate => 2-oxoisocaproate (M00432)
Siroheme biosynthesis, glutamyl-tRNA => siroheme (M00846)
dTDP-L-Rha biosynthesis, Glc-1P => dTDP-L-Rha (M00793)

Related pathways:
Glycolysis / Gluconeogenesis; Citrate cycle (TCA cycle); Pentose phosphate pathway; Ascorbate and aldarate metabolism; Mycolic acid biosynthesis; Ubiquinone and other terpenoid-quinone biosynthesis; Arginine biosynthesis; Purine metabolism; Alanine, aspartate and glutamate metabolism; Glycine, serine and threonine metabolism; Monobactam biosynthesis; Cysteine and methionine metabolism; Valine, leucine and isoleucine degradation; Valine, leucine and isoleucine biosynthesis; Lysine biosynthesis; Carbapenem biosynthesis; Histidine metabolism; Tryptophan metabolism; Phenylalanine, tyrosine and tryptophan biosynthesis; Novobiocin biosynthesis; Phosphonate and phosphinate metabolism; Cyanoamino acid metabolism; Starch and sucrose metabolism; Streptomycin biosynthesis; Polyketide sugar unit biosynthesis; Acarbose and validamycin biosynthesis; Glycerophospholipid metabolism; alpha-Linolenic acid metabolism; Glyoxylate and dicarboxylate metabolism; Butanoate metabolism; Riboflavin metabolism; Pantothenate and CoA biosynthesis; Porphyrin metabolism; Terpenoid backbone biosynthesis; Biosynthesis of various alkaloids; Biosynthesis of various other secondary metabolites; Biosynthesis of various plant secondary metabolites; Biosynthesis of siderophore group nonribosomal peptides
